A KEGG organism pathway
Organism: Perca flavescens (yellow perch) (Eukaryotes > Animals > Fishes > other Teleostei)
Genes are placed on KEGG's reference pathway by orthology. The organism may not use every step.

Reaction sequence 1:
Step 1: Glycine => 5-Aminolevulinate. Succinyl-CoA + Glycine <=> 5-Aminolevulinate + CoA + CO2 (R00830, EC 2.3.1.37). Catalysed by 5-aminolevulinate synthase: alas1 (114554179), 114559014, alas2 (114559382).
Step 2: 5-Aminolevulinate => Porphobilinogen. 2 5-Aminolevulinate <=> Porphobilinogen + 2 H2O (R00036, EC 4.2.1.24). Catalysed by porphobilinogen synthase: alad (114571557).
Step 3: Porphobilinogen => Hydroxymethylbilane. 4 Porphobilinogen + H2O <=> Hydroxymethylbilane + 4 Ammonia (R00084, EC 2.5.1.61). Catalysed by hydroxymethylbilane synthase: hmbs (114550374).
Step 4: Hydroxymethylbilane => Uroporphyrinogen III. Hydroxymethylbilane <=> Uroporphyrinogen III + H2O (R03165, EC 4.2.1.75). Catalysed by uroporphyrinogen-III synthase: uros (114548285).
Step 5: Uroporphyrinogen III => Coproporphyrinogen III. Uroporphyrinogen III <=> Coproporphyrinogen III + 4 CO2 (R03197, EC 4.1.1.37). Catalysed by uroporphyrinogen decarboxylase: urod (114565331).
Step 6: Coproporphyrinogen III => Protoporphyrinogen IX. Coproporphyrinogen III + Oxygen <=> Protoporphyrinogen IX + 2 CO2 + 2 H2O (R03220, EC 1.3.3.3). Catalysed by coproporphyrinogen III oxidase: cpox (114561565).
Step 7: Protoporphyrinogen IX => Protoporphyrin. Protoporphyrinogen IX + 3 Oxygen <=> Protoporphyrin + 3 Hydrogen peroxide (R03222, EC 1.3.3.4). Catalysed by protoporphyrinogen/coproporphyrinogen III oxidase: ppox (114556915).
Step 8: Protoporphyrin => Heme. Protoporphyrin + Fe2+ <=> Heme + 2 H+ (R00310, EC 4.98.1.1). Catalysed by protoporphyrin/coproporphyrin ferrochelatase: fech (114571375).

Reaction sequence 2:
Step 1: L-Tryptophan => L-Formylkynurenine. L-Tryptophan + Oxygen <=> L-Formylkynurenine (R00678, EC 1.13.11.11, 1.13.11.52). Catalysed by tryptophan 2,3-dioxygenase: tdo2a (114563344); indoleamine 2,3-dioxygenase: ido1 (114556148), 114562965, 114572566.
Step 2: L-Formylkynurenine => L-Kynurenine. L-Formylkynurenine + H2O <=> Formate + L-Kynurenine (R01959, EC 3.5.1.9). Catalysed by arylformamidase: afmid (114570380).
Step 3: L-Kynurenine => 3-Hydroxy-L-kynurenine. L-Kynurenine + Oxygen + NADPH + H+ <=> 3-Hydroxy-L-kynurenine + NADP+ + H2O (R01960, EC 1.14.13.9). Catalysed by kynurenine 3-monooxygenase: kmo (114572293).
Step 4: 3-Hydroxy-L-kynurenine => 3-Hydroxyanthranilate. 3-Hydroxy-L-kynurenine + H2O <=> 3-Hydroxyanthranilate + L-Alanine (R02668, EC 3.7.1.3). Catalysed by kynureninase: kynu (114551083).
Step 5: 3-Hydroxyanthranilate => 2-Amino-3-carboxymuconate semialdehyde. 3-Hydroxyanthranilate + Oxygen <=> 2-Amino-3-carboxymuconate semialdehyde (R02665, EC 1.13.11.6). Catalysed by 3-hydroxyanthranilate 3,4-dioxygenase: haao (114572154).
Step 6: 2-Amino-3-carboxymuconate semialdehyde => Quinolinate. Quinolinate + H2O <=> 2-Amino-3-carboxymuconate semialdehyde (R04293). Non-enzymatic.
Step 7: Quinolinate => Nicotinate D-ribonucleotide. Nicotinate D-ribonucleotide + Diphosphate + CO2 <=> Quinolinate + 5-Phospho-alpha-D-ribose 1-diphosphate (R03348, EC 2.4.2.19). Catalysed by nicotinate-nucleotide pyrophosphorylase (carboxylating): qprt (114563033).
Step 8: Nicotinate D-ribonucleotide => Deamino-NAD+. ATP + Nicotinate D-ribonucleotide <=> Diphosphate + Deamino-NAD+ (R03005, EC 2.7.7.1, 2.7.7.18). Catalysed by nicotinamide mononucleotide adenylyltransferase: nmnat1 (114558682), 114565191, nmnat2 (114565784).
Step 9: Deamino-NAD+ => NAD+. ATP + Deamino-NAD+ + L-Glutamine + H2O <=> AMP + Diphosphate + NAD+ + L-Glutamate (R00257, EC 6.3.5.1). Catalysed by NAD+ synthase (glutamine-hydrolysing): nadsyn1 (114556357).

Reaction sequence 3 (genes listed for only part of it):
Step 1: 4-Hydroxybenzoate + all-trans-Polyprenyl diphosphate => 4-Hydroxy-3-polyprenylbenzoate. all-trans-Polyprenyl diphosphate + 4-Hydroxybenzoate <=> 4-Hydroxy-3-polyprenylbenzoate + Diphosphate (R05000, EC 2.5.1.39). Catalysed by 4-hydroxybenzoate polyprenyltransferase: coq2 (114555373).
Step 2: 4-Hydroxy-3-polyprenylbenzoate => 3,4-Dihydroxy-5-polyprenylbenzoate. 4-Hydroxy-3-polyprenylbenzoate + 2 Reduced [2Fe-2S] ferredoxin + Oxygen + 2 H+ <=> 3,4-Dihydroxy-5-polyprenylbenzoate + 2 Oxidized [2Fe-2S] ferredoxin + H2O (R08770, EC 1.14.15.45). Catalysed by 4-hydroxy-3-polyprenylbenzoate 5-hydroxylase / 2-methoxy-6-polyprenylphenol 4-hydroxylase: coq6 (114547214).
Step 3: 3,4-Dihydroxy-5-polyprenylbenzoate => 3-Methoxy-4-hydroxy-5-polyprenylbenzoate. 3,4-Dihydroxy-5-polyprenylbenzoate + S-Adenosyl-L-methionine <=> 3-Methoxy-4-hydroxy-5-polyprenylbenzoate + S-Adenosyl-L-homocysteine (R08771, EC 2.1.1.114). Catalysed by polyprenyldihydroxybenzoate methyltransferase / 3-demethylubiquinol 3-O-methyltransferase: coq3 (114557146).
Step 4: 3-Methoxy-4-hydroxy-5-polyprenylbenzoate => 2-Polyprenyl-6-methoxyphenol. 3-Methoxy-4-hydroxy-5-polyprenylbenzoate <=> 2-Polyprenyl-6-methoxyphenol + CO2 (R08772, EC 4.1.1.130). Catalysed by 4-hydroxy-3-methoxy-5-polyprenylbenzoate decarboxylase: coq4 (114571037).
Step 5: 2-Polyprenyl-6-methoxyphenol => 2-Methoxy-6-all-trans-polyprenyl-1,4-benzoquinol. 2-Polyprenyl-6-methoxyphenol + 2 Reduced [2Fe-2S] ferredoxin + Oxygen + 2 H+ <=> 2-Methoxy-6-all-trans-polyprenyl-1,4-benzoquinol + 2 Oxidized [2Fe-2S] ferredoxin + H2O (R13426, EC 1.14.15.46). Catalysed by 4-hydroxy-3-polyprenylbenzoate 5-hydroxylase / 2-methoxy-6-polyprenylphenol 4-hydroxylase: coq6.
Step 6: 2-Methoxy-6-all-trans-polyprenyl-1,4-benzoquinol => 5-Methoxy-2-methyl-3-(all-trans-polyprenyl)benzene-1,4-diol. S-Adenosyl-L-methionine + 2-Methoxy-6-all-trans-polyprenyl-1,4-benzoquinol <=> S-Adenosyl-L-homocysteine + 5-Methoxy-2-methyl-3-(all-trans-polyprenyl)benzene-1,4-diol (R09737, EC 2.1.1.201). Catalysed by 2-methoxy-6-polyprenyl-1,4-benzoquinol methylase: coq5 (114555673).
Step 7: 5-Methoxy-2-methyl-3-(all-trans-polyprenyl)benzene-1,4-diol => 2-Polyprenyl-3-methyl-6-methoxy-1,4-benzoquinone. Reaction R13456. No gene is listed for this step.
Step 8: 2-Polyprenyl-3-methyl-6-methoxy-1,4-benzoquinone => 2-Polyprenyl-3-methyl-5-hydroxy-6-methoxy-1,4-benzoquinone. 2-Polyprenyl-3-methyl-6-methoxy-1,4-benzoquinone + NADH + Oxygen <=> 2-Polyprenyl-3-methyl-5-hydroxy-6-methoxy-1,4-benzoquinone + NAD+ + H2O (R13408, EC 1.14.13.253). Catalysed by 3-demethoxyubiquinone 3-hydroxylase (NADH): coq7 (114571693).
Step 9: 2-Polyprenyl-3-methyl-5-hydroxy-6-methoxy-1,4-benzoquinone => Ubiquinone. 2-Polyprenyl-3-methyl-5-hydroxy-6-methoxy-1,4-benzoquinone + S-Adenosyl-L-methionine <=> Ubiquinone + S-Adenosyl-L-homocysteine (R08781, EC 2.1.1.64). Catalysed by polyprenyldihydroxybenzoate methyltransferase / 3-demethylubiquinol 3-O-methyltransferase: coq3.

Reaction sequence 4:
Step 1: IMP => N6-(1,2-Dicarboxyethyl)-AMP. GTP + IMP + L-Aspartate <=> GDP + Orthophosphate + N6-(1,2-Dicarboxyethyl)-AMP (R01135, EC 6.3.4.4). Catalysed by adenylosuccinate synthase: adss1 (114547357), adss2l (114566942), adss2 (114572025).
Step 2: N6-(1,2-Dicarboxyethyl)-AMP => AMP. N6-(1,2-Dicarboxyethyl)-AMP <=> Fumarate + AMP (R01083, EC 4.3.2.2). Catalysed by adenylosuccinate lyase: adsl (114569557).
Step 3: AMP => ADP. ATP + AMP <=> 2 ADP (R00127, EC 2.7.4.3). Catalysed by adenylate kinase: ak7b (114546546), ak8 (114555755), ak4 (114562105), ak5 (114565524), ak2 (114568323), ak1 (114571136), 114573351; adenylate kinase: ak6 (114555096); adenylate/nucleoside-diphosphate kinase: ak9 (114572925). Alternatively: Nucleoside triphosphate + AMP <=> NDP + ADP (R00333, EC 2.7.4.10). Catalysed by nucleoside-triphosphate--adenylate kinase: ak3 (114570607).
Step 4: ADP => ATP. ATP + NDP <=> ADP + Nucleoside triphosphate (R00331, EC 2.7.4.6). Catalysed by nucleoside-diphosphate kinase: 114547964, nme7 (114562155), nme4 (114569043), 114569211, nme3 (114569580), nme6 (114572817); adenylate/nucleoside-diphosphate kinase: ak9.

Reaction sequence 5:
Step 1: UMP <=> UDP. ATP + UMP <=> ADP + UDP (R00158, EC 2.7.4.14). Catalysed by UMP-CMP kinase: cmpk1 (114565394); UMP-CMP kinase 2, mitochondrial: cmpk2 (114547204).
Step 2: UDP <=> UTP. ATP + UDP <=> ADP + UTP (R00156, EC 2.7.4.6). Catalysed by nucleoside-diphosphate kinase: 114547964, nme7, nme4, 114569211, nme3, nme6; adenylate/nucleoside-diphosphate kinase: ak9.
Step 3: UTP => CTP. ATP + UTP + Ammonia <=> ADP + Orthophosphate + CTP (R00571, EC 6.3.4.2). Catalysed by CTP synthase: 114557641, ctps1a (114568116). Alternatively: ATP + UTP + L-Glutamine + H2O <=> ADP + Orthophosphate + CTP + L-Glutamate (R00573, EC 6.3.4.2). Catalysed by CTP synthase: 114557641, ctps1a.
Step 4: CTP <=> CDP. ATP + CDP <=> ADP + CTP (R00570, EC 2.7.4.6). Catalysed by nucleoside-diphosphate kinase: 114547964, nme7, nme4, 114569211, nme3, nme6; adenylate/nucleoside-diphosphate kinase: ak9.

Reaction sequence 6:
Step 1: Tetrahydrofolate => 5,10-Methylenetetrahydrofolate. 5,10-Methylenetetrahydrofolate + Glycine + H2O <=> Tetrahydrofolate + L-Serine (R00945, EC 2.1.2.1). Catalysed by glycine hydroxymethyltransferase: shmt2 (114554497), 114558992, 114569821, shmt1 (114569971).
Step 2: 5,10-Methylenetetrahydrofolate <=> 5,10-Methenyltetrahydrofolate. 5,10-Methylenetetrahydrofolate + NADP+ <=> 5,10-Methenyltetrahydrofolate + NADPH (R01220, EC 1.5.1.5). Catalysed by methylenetetrahydrofolate dehydrogenase (NADP+) / methenyltetrahydrofolate cyclohydrolase / formyltetrahydrofolate synthetase: mthfd1b (114546438). Alternatively: 5,10-Methylenetetrahydrofolate + NAD+ <=> 5,10-Methenyltetrahydrofolate + NADH (R01218, EC 1.5.1.15). Catalysed by methylenetetrahydrofolate dehydrogenase(NAD+) / 5,10-methenyltetrahydrofolate cyclohydrolase: mthfd2 (114555201), mthfd2l (114556217).
Step 3: 5,10-Methenyltetrahydrofolate <=> 10-Formyltetrahydrofolate. 5,10-Methenyltetrahydrofolate + H2O <=> 10-Formyltetrahydrofolate + H+ (R01655, EC 3.5.4.9). Catalysed by methylenetetrahydrofolate dehydrogenase (NADP+) / methenyltetrahydrofolate cyclohydrolase / formyltetrahydrofolate synthetase: mthfd1b; methylenetetrahydrofolate dehydrogenase(NAD+) / 5,10-methenyltetrahydrofolate cyclohydrolase: mthfd2, mthfd2l.
Step 4: 10-Formyltetrahydrofolate => Tetrahydrofolate. Tetrahydrofolate + Formate + ATP <=> ADP + Orthophosphate + 10-Formyltetrahydrofolate (R00943, EC 6.3.4.3). Catalysed by methylenetetrahydrofolate dehydrogenase (NADP+) / methenyltetrahydrofolate cyclohydrolase / formyltetrahydrofolate synthetase: mthfd1b; monofunctional C1-tetrahydrofolate synthase, mitochondrial: mthfd1l (114573076).

Reaction sequence 7:
Step 1: Pantothenate => D-4'-Phosphopantothenate. ATP + Pantothenate <=> ADP + D-4'-Phosphopantothenate (R03018, EC 2.7.1.33). Catalysed by type II pantothenate kinase: pank2 (114547233), pank1a (114572118).
Step 2: D-4'-Phosphopantothenate => (R)-4'-Phosphopantothenoyl-L-cysteine. ATP + D-4'-Phosphopantothenate + L-Cysteine <=> AMP + Diphosphate + (R)-4'-Phosphopantothenoyl-L-cysteine (R04230, EC 6.3.2.51). Catalysed by phosphopantothenate---cysteine ligase (ATP): ppcs (114554799).
Step 3: (R)-4'-Phosphopantothenoyl-L-cysteine => Pantetheine 4'-phosphate. (R)-4'-Phosphopantothenoyl-L-cysteine <=> Pantetheine 4'-phosphate + CO2 (R03269, EC 4.1.1.36). Catalysed by phosphopantothenoylcysteine decarboxylase: ppcdc (114559571).
Step 4: Pantetheine 4'-phosphate => Dephospho-CoA. ATP + Pantetheine 4'-phosphate <=> Diphosphate + Dephospho-CoA (R03035, EC 2.7.7.3). Catalysed by phosphopantetheine adenylyltransferase / dephospho-CoA kinase: coasy (114548103).
Step 5: Dephospho-CoA => CoA. ATP + Dephospho-CoA <=> ADP + CoA (R00130, EC 2.7.1.24). Catalysed by dephospho-CoA kinase: dcakd (114548230); phosphopantetheine adenylyltransferase / dephospho-CoA kinase: coasy.

Reaction sequence 8:
Step 1: Octanoyl-[acp] => [Glycine cleavage system H]-N6-octanoyl-L-lysine. Octanoyl-[acp] + Glycine cleavage system H <=> [Glycine cleavage system H]-N6-octanoyl-L-lysine + Acyl-carrier protein (R12428, EC 2.3.1.181). Catalysed by lipoyl(octanoyl) transferase 2: lipt2 (114553235).
Step 2: [Glycine cleavage system H]-N6-octanoyl-L-lysine => Dihydrolipoylprotein. [Glycine cleavage system H]-N6-octanoyl-L-lysine + [Fe-S] cluster scaffold protein carrying a [4Fe-4S]2+ cluster + 2 S-Adenosyl-L-methionine + 2 Reduced [2Fe-2S] ferredoxin + 8 H+ <=> Dihydrolipoylprotein + [Fe-S] cluster scaffold protein + 2 Hydrogen sulfide + 4 Fe2+ + 2 L-Methionine + 2 5'-Deoxyadenosine + 2 Oxidized [2Fe-2S] ferredoxin (R12424, EC 2.8.1.8). Catalysed by lipoyl synthase: lias (114547258).
Step 3: Dihydrolipoylprotein => Enzyme N6-(dihydrolipoyl)lysine. Dihydrolipoylprotein + Lipoyl-carrier protein E2 <=> Glycine cleavage system H + Enzyme N6-(dihydrolipoyl)lysine (R12432, EC 2.3.1.204). Catalysed by lipoyltransferase 1: lipt1 (114563908).

Reaction sequence 9:
Step 1: L-Glutamate => gamma-L-Glutamyl-L-cysteine. ATP + L-Glutamate + L-Cysteine <=> ADP + Orthophosphate + gamma-L-Glutamyl-L-cysteine (R00894, EC 6.3.2.2). Catalysed by glutamate---cysteine ligase catalytic subunit: gclc (114572002); glutamate---cysteine ligase regulatory subunit: gclm (114561272).
Step 2: gamma-L-Glutamyl-L-cysteine => Glutathione. ATP + gamma-L-Glutamyl-L-cysteine + Glycine <=> ADP + Orthophosphate + Glutathione (R00497, EC 6.3.2.3). Catalysed by glutathione synthase: gss (114558807).

Reaction sequence 10 (genes listed for only part of it):
Step 1: D-Glucose 1-phosphate => UDP-glucose. UTP + D-Glucose 1-phosphate <=> Diphosphate + UDP-glucose (R00289, EC 2.7.7.9). Catalysed by UTP--glucose-1-phosphate uridylyltransferase: 114569409, ugp2b (114572149).
Step 2: UDP-glucose => UDP-glucuronate. UDP-glucose + H2O + 2 NAD+ <=> UDP-glucuronate + 2 NADH + 2 H+ (R00286, EC 1.1.1.22). Catalysed by UDPglucose 6-dehydrogenase: ugdh (114547245).
Step 3: UDP-glucuronate => beta-D-Glucuronoside. UDP-glucuronate + ROH <=> UDP + beta-D-Glucuronoside (R01383, EC 2.4.1.17). Catalysed by glucuronosyltransferase: 114545563, 114555368, 114555369, 114555434, 114563929, 114564936, 114565072, 114565995, ugt5d1 (114567047).
Step 4: beta-D-Glucuronoside => D-Glucuronate. H2O + beta-D-Glucuronoside <=> D-Glucuronate + Alcohol (R01478, EC 3.2.1.31). Catalysed by beta-glucuronidase: 114566792, gusb (114567227).
Step 5: D-Glucuronate => L-Gulonate. L-Gulonate + NADP+ <=> D-Glucuronate + NADPH + H+ (R01481, EC 1.1.1.2). Catalysed by alcohol dehydrogenase (NADP+): akr1a1a (114555805), akr1a1b (114561866).
Step 6: L-Gulonate => L-Gulono-1,4-lactone. L-Gulono-1,4-lactone + H2O <=> L-Gulonate (R02933, EC 3.1.1.17). Catalysed by gluconolactonase: rgn (114551279).
Step 7: L-Gulono-1,4-lactone => Ascorbate. Reaction R03184 then R00647 or R10053. No gene is listed for this step.

Reaction sequence 11:
Step 1: L-Glutamine => Carbamoyl phosphate. 2 ATP + L-Glutamine + HCO3- + H2O <=> 2 ADP + Orthophosphate + L-Glutamate + Carbamoyl phosphate (R00575, EC 6.3.5.5). Catalysed by carbamoyl-phosphate synthase / aspartate carbamoyltransferase / dihydroorotase: cad (114572997).
Step 2: Carbamoyl phosphate => N-Carbamoyl-L-aspartate. Carbamoyl phosphate + L-Aspartate <=> Orthophosphate + N-Carbamoyl-L-aspartate (R01397, EC 2.1.3.2). Catalysed by carbamoyl-phosphate synthase / aspartate carbamoyltransferase / dihydroorotase: cad.
Step 3: N-Carbamoyl-L-aspartate => (S)-Dihydroorotate. (S)-Dihydroorotate + H2O <=> N-Carbamoyl-L-aspartate (R01993, EC 3.5.2.3). Catalysed by carbamoyl-phosphate synthase / aspartate carbamoyltransferase / dihydroorotase: cad.
Step 4: (S)-Dihydroorotate => Orotate. (S)-Dihydroorotate + Quinone <=> Orotate + Hydroquinone (R01868, EC 1.3.5.2). Catalysed by dihydroorotate dehydrogenase: dhodh (114555624).
Step 5: Orotate + 5-Phospho-alpha-D-ribose 1-diphosphate => Orotidine 5'-phosphate. Orotidine 5'-phosphate + Diphosphate <=> Orotate + 5-Phospho-alpha-D-ribose 1-diphosphate (R01870, EC 2.4.2.10). Catalysed by uridine monophosphate synthetase: umps (114564639).
Step 6: Orotidine 5'-phosphate => UMP. Orotidine 5'-phosphate <=> UMP + CO2 (R00965, EC 4.1.1.23). Catalysed by uridine monophosphate synthetase: umps.

Reaction sequence 12 (genes listed for only part of it):
Step 1: L-Glutamyl-tRNA(Glu) => (S)-4-Amino-5-oxopentanoate. Reaction R04109. No gene is listed for this step.
Step 2: (S)-4-Amino-5-oxopentanoate => 5-Aminolevulinate. Reaction R02272. No gene is listed for this step.
Step 3: 5-Aminolevulinate => Porphobilinogen. Reaction R00036 (alad), as in step 2 of reaction sequence 1.
Step 4: Porphobilinogen => Hydroxymethylbilane. Reaction R00084 (hmbs), as in step 3 of reaction sequence 1.
Step 5: Hydroxymethylbilane => Uroporphyrinogen III. Reaction R03165 (uros), as in step 4 of reaction sequence 1.
Step 6: Uroporphyrinogen III => Coproporphyrinogen III. Reaction R03197 (urod), as in step 5 of reaction sequence 1.
Step 7: Coproporphyrinogen III => Coproporphyrin III. Coproporphyrinogen III + 3 Oxygen <=> Coproporphyrin III + 3 Hydrogen peroxide (R04178, EC 1.3.3.15). Catalysed by protoporphyrinogen/coproporphyrinogen III oxidase: ppox.
Step 8: Coproporphyrin III => Fe-coproporphyrin III. Fe-coproporphyrin III + 2 H+ <=> Coproporphyrin III + Fe2+ (R11329, EC 4.99.1.9). Catalysed by protoporphyrin/coproporphyrin ferrochelatase: fech.
Step 9: Fe-coproporphyrin III => Heme. Reaction R11522. No gene is listed for this step.

Reaction sequence 13 (genes listed for only part of it):
Step 1: L-Aspartate => Iminoaspartate. L-Aspartate + NAD+ <=> Iminoaspartate + NADH + H+ (R07410, EC 1.4.1.21). Catalysed by aspartate dehydrogenase: aspdh (114569320). Alternatively: L-Aspartate + NADP+ <=> Iminoaspartate + NADPH + H+ (R07407, EC 1.4.1.21). Catalysed by aspartate dehydrogenase: aspdh.
Step 2: Iminoaspartate => Quinolinate. Reaction R04292. No gene is listed for this step.
Step 3: Quinolinate => Nicotinate D-ribonucleotide. Reaction R03348 (qprt), as in step 7 of reaction sequence 2.
Step 4: Nicotinate D-ribonucleotide => Deamino-NAD+. Reaction R03005 (nmnat1, 114565191, nmnat2), as in step 8 of reaction sequence 2.
Step 5: Deamino-NAD+ => NAD+. Reaction R00257 (nadsyn1), as in step 9 of reaction sequence 2.

Reaction sequence 14:
Step 1: Octanoyl-[acp] => [Lipoyl-carrier protein E2]-N6-octanoyl-L-lysine. Octanoyl-[acp] + Lipoyl-carrier protein E2 <=> [Lipoyl-carrier protein E2]-N6-octanoyl-L-lysine + Acyl-carrier protein (R12427, EC 2.3.1.181). Catalysed by lipoyltransferase 1: lipt1.
Step 2: [Lipoyl-carrier protein E2]-N6-octanoyl-L-lysine => Enzyme N6-(dihydrolipoyl)lysine. [Lipoyl-carrier protein E2]-N6-octanoyl-L-lysine + [Fe-S] cluster scaffold protein carrying a [4Fe-4S]2+ cluster + 2 S-Adenosyl-L-methionine + 2 Reduced [2Fe-2S] ferredoxin + 8 H+ <=> Enzyme N6-(dihydrolipoyl)lysine + [Fe-S] cluster scaffold protein + 2 Hydrogen sulfide + 4 Fe2+ + 2 L-Methionine + 2 5'-Deoxyadenosine + 2 Oxidized [2Fe-2S] ferredoxin (R12423, EC 2.8.1.8). Catalysed by lipoyl synthase: lias.
Step 3: From the substrate of step 1: Octanoyl-[acp] => [Glycine cleavage system H]-N6-octanoyl-L-lysine. Reaction R12428 (lipt2), as in step 1 of reaction sequence 8.
Step 4: [Glycine cleavage system H]-N6-octanoyl-L-lysine => Dihydrolipoylprotein. Reaction R12424 (lias), as in step 2 of reaction sequence 8.

Reaction sequence 15 (genes listed for only part of it):
Step 1: GTP => (8S)-3',8-Cyclo-7,8-dihydroguanosine 5'-triphosphate. GTP + S-Adenosyl-L-methionine + Reduced acceptor <=> (8S)-3',8-Cyclo-7,8-dihydroguanosine 5'-triphosphate + 5'-Deoxyadenosine + L-Methionine + Acceptor (R09394, EC 4.1.99.22). Catalysed by GTP 3',8-cyclase / cyclic pyranopterin monophosphate synthase: mocs1 (114547209).
Step 2: (8S)-3',8-Cyclo-7,8-dihydroguanosine 5'-triphosphate => Precursor Z. (8S)-3',8-Cyclo-7,8-dihydroguanosine 5'-triphosphate + H2O <=> Precursor Z + Diphosphate (R11372, EC 4.6.1.17). Catalysed by GTP 3',8-cyclase / cyclic pyranopterin monophosphate synthase: mocs1.
Step 3: Precursor Z => Molybdopterin. Reaction R09395. No gene is listed for this step.
Step 4: Molybdopterin => Adenylated molybdopterin. ATP + Molybdopterin <=> Diphosphate + Adenylated molybdopterin (R09726, EC 2.7.7.75). Catalysed by gephyrin: gphna (114546568), gphnb (114573547).
Step 5: Adenylated molybdopterin => Molybdoenzyme molybdenum cofactor. Adenylated molybdopterin + Molybdate <=> Molybdoenzyme molybdenum cofactor + AMP + H2O (R09735, EC 2.10.1.1). Catalysed by gephyrin: gphna, gphnb.

Further reactions:
L-Glutamate => L-Glutamyl-tRNA(Glu). tRNA(Glu) + L-Glutamate + ATP <=> L-Glutamyl-tRNA(Glu) + Diphosphate + AMP (R05578, EC 6.1.1.17). Catalysed by glutamyl-tRNA synthetase: ears2 (114568184); bifunctional glutamyl/prolyl-tRNA synthetase: eprs1 (114548298).
Malonyl-[acp] methyl ester => 3-Ketoglutaryl-[acp] methyl ester. Malonyl-[acp] methyl ester + Malonyl-[acyl-carrier protein] <=> 3-Ketoglutaryl-[acp] methyl ester + CO2 + Acyl-carrier protein (R10115, EC 2.3.1.179). Catalysed by 3-oxoacyl-[acyl-carrier-protein] synthase II: oxsm (114568399).
Glutaryl-[acp] methyl ester => 3-Ketopimeloyl-[acp] methyl ester. Glutaryl-[acp] methyl ester + Malonyl-[acyl-carrier protein] <=> 3-Ketopimeloyl-[acp] methyl ester + CO2 + Acyl-carrier protein (R10119, EC 2.3.1.179). Catalysed by 3-oxoacyl-[acyl-carrier-protein] synthase II: oxsm.
Riboflavin => FMN. ATP + Riboflavin <=> ADP + FMN (R00549, EC 2.7.1.26). Catalysed by riboflavin kinase: rfk (114555537).
FMN => FAD. ATP + FMN <=> Diphosphate + FAD (R00161, EC 2.7.7.2). Catalysed by FAD synthetase: flad1 (114557220).
5-Methoxy-2-methyl-3-(all-trans-polyprenyl)benzene-1,4-diol => 3-Demethylubiquinol. 5-Methoxy-2-methyl-3-(all-trans-polyprenyl)benzene-1,4-diol + Reduced acceptor + Oxygen <=> 3-Demethylubiquinol + Acceptor + H2O (R12067, EC 1.14.99.60). Catalysed by 3-demethoxyubiquinol 3-hydroxylase: coq7.
Cob(II)yrinate a,c diamide => Adenosyl cobyrinate a,c diamide. 2 ATP + 2 Cob(II)yrinate a,c diamide + [Reduced NADPH---hemoprotein reductase] <=> 2 Triphosphate + 2 Adenosyl cobyrinate a,c diamide + [Oxidized NADPH---hemoprotein reductase] (R12184, EC 2.5.1.17). Catalysed by cob(I)alamin adenosyltransferase: mmab (114555765).
D-Fructose 6-phosphate => D-Mannose 6-phosphate. D-Mannose 6-phosphate <=> D-Fructose 6-phosphate (R00772, EC 5.3.1.8). Catalysed by mannose-6-phosphate isomerase: mpi (114560374).
D-Mannose 6-phosphate <=> D-Mannose 1-phosphate (R01818, EC 5.4.2.8). Catalysed by phosphomannomutase: pmm1 (114569694), pmm2 (114571240).
D-Mannose 1-phosphate => GDP-mannose. GTP + D-Mannose 1-phosphate <=> Diphosphate + GDP-mannose (R00885, EC 2.7.7.13). Catalysed by mannose-1-phosphate guanylyltransferase: gmppb (114554479), gmppaa (114564033).
Dihydropteroate => Dihydrofolate. ATP + Dihydropteroate + L-Glutamate <=> ADP + Orthophosphate + Dihydrofolate (R02237, EC 6.3.2.17). Catalysed by folylpolyglutamate synthase: fpgs (114571528).
Dihydrofolate <=> Tetrahydrofolate. Tetrahydrofolate + NAD+ <=> Dihydrofolate + NADH + H+ (R00936, EC 1.5.1.3). Catalysed by dihydrofolate reductase: dhfr (114559267), zgc:153031 (114560712).
Dihydrofolate <=> Tetrahydrofolate. Tetrahydrofolate + NADP+ <=> Dihydrofolate + NADPH + H+ (R00939, EC 1.5.1.3). Catalysed by dihydrofolate reductase: dhfr, zgc:153031.
2-Oxo-3-hydroxy-4-phosphobutanoate <=> O-Phospho-4-hydroxy-L-threonine. O-Phospho-4-hydroxy-L-threonine + 2-Oxoglutarate <=> 2-Oxo-3-hydroxy-4-phosphobutanoate + L-Glutamate (R05085, EC 2.6.1.52). Catalysed by phosphoserine aminotransferase: psat1 (114555568).
Pyridoxine phosphate => Pyridoxal phosphate. Pyridoxine phosphate + Oxygen <=> Hydrogen peroxide + Pyridoxal phosphate (R00278, EC 1.4.3.5). Catalysed by pyridoxamine 5'-phosphate oxidase: pnpo (114548444).
Thiamin monophosphate => Thiamine. Thiamin monophosphate + H2O <=> Thiamine + Orthophosphate (R02135, EC 3.1.3.1). Catalysed by alkaline phosphatase: alp3 (114552918), alpl (114554494), alpi.1 (114561670), alpi.2 (114561824).
Thiamine => Thiamin diphosphate. ATP + Thiamine <=> AMP + Thiamin diphosphate (R00619, EC 2.7.6.2). Catalysed by thiamine pyrophosphokinase: tpk1 (114549327).
L-Valine <=> 3-Methyl-2-oxobutanoic acid. L-Valine + 2-Oxoglutarate <=> 3-Methyl-2-oxobutanoic acid + L-Glutamate (R01214, EC 2.6.1.42). Catalysed by branched-chain amino acid aminotransferase: bcat1 (114550198), bcat2 (114569113).
3-Aminopropanal => beta-Alanine. 3-Aminopropanal + NAD+ + H2O <=> beta-Alanine + NADH + H+ (R00904, EC 1.2.1.3). Catalysed by aldehyde dehydrogenase (NAD+): 114552712, 114553232, aldh2 (114556981), aldh3a2b (114567257), aldh16a1 (114569270).
7,8-Dihydroneopterin 3'-triphosphate => 7,8-Dihydroneopterin. 7,8-Dihydroneopterin 3'-triphosphate + 3 H2O <=> 7,8-Dihydroneopterin + 3 Orthophosphate (R04620, EC 3.1.3.1). Catalysed by alkaline phosphatase: alp3, alpl, alpi.1, alpi.2.
Phylloquinol => Vitamin K1 epoxide. Gla protein + Vitamin K1 epoxide + H2O <=> Gla protein precursor + Phylloquinol + CO2 + Oxygen (R05144, EC 4.1.1.90). Catalysed by vitamin K-dependent gamma-carboxylase: ggcx (114571490).
Vitamin K1 epoxide => Phylloquinone. Phylloquinone + Oxidized dithiothreitol + H2O <=> Vitamin K1 epoxide + Dithiothreitol (R03511, EC 1.17.4.4). Catalysed by vitamin-K-epoxide reductase (warfarin-sensitive): vkorc1 (114548348), vkorc1l1 (114566835).
Phylloquinone => Phylloquinol. Phylloquinone + NADH + H+ <=> Phylloquinol + NAD+ (R03816, EC 1.6.5.2). Catalysed by NAD(P)H dehydrogenase (quinone): nqo1 (114559222), 114561360.
Heme => Heme O. Heme + H2O + trans,trans-Farnesyl diphosphate <=> Heme O + Diphosphate (R07411, EC 2.5.1.141). Catalysed by heme o synthase: cox10 (114548579).
Heme O => Heme A. Heme O + H2O + 2 Acceptor <=> Heme A + 2 Reduced acceptor (R07412, EC 1.17.99.9). Catalysed by heme a synthase: cox15 (114572058).
GTP => 7,8-Dihydroneopterin 3'-triphosphate. GTP + H2O <=> 7,8-Dihydroneopterin 3'-triphosphate + Formate (R00424, EC 3.5.4.16). Catalysed by GTP cyclohydrolase IA: gch2 (114548283), gch1 (114557787).
7,8-Dihydroneopterin 3'-triphosphate => 6-Pyruvoyltetrahydropterin. 7,8-Dihydroneopterin 3'-triphosphate <=> 6-Pyruvoyltetrahydropterin + Triphosphate (R04286, EC 4.2.3.12). Catalysed by 6-pyruvoyltetrahydropterin/6-carboxytetrahydropterin synthase: pts (114569902).
6-Pyruvoyltetrahydropterin => Tetrahydrobiopterin. Tetrahydrobiopterin + 2 NADP+ <=> 6-Pyruvoyltetrahydropterin + 2 NADPH + 2 H+ (R08208, EC 1.1.1.153). Catalysed by sepiapterin reductase: spra (114571171).
Menaquinol => 2,3-Epoxymenaquinone. 2,3-Epoxymenaquinone + Gla protein + H2O <=> Menaquinol + Gla protein precursor + CO2 + Oxygen (R09991, EC 4.1.1.90). Catalysed by vitamin K-dependent gamma-carboxylase: ggcx.
2,3-Epoxymenaquinone => Menaquinone. 2,3-Epoxymenaquinone + Dithiothreitol <=> Menaquinone + Oxidized dithiothreitol + H2O (R09992, EC 1.17.4.4). Catalysed by vitamin-K-epoxide reductase (warfarin-sensitive): vkorc1, vkorc1l1.
Menaquinone => Menaquinol. Menaquinone + H+ + NADH <=> Menaquinol + NAD+ (R02964, EC 1.6.5.2). Catalysed by NAD(P)H dehydrogenase (quinone): nqo1, 114561360.
NAD+ => NADP+. ATP + NAD+ <=> ADP + NADP+ (R00104, EC 2.7.1.23). Catalysed by NAD+ kinase: nadka (114559204), nadkb (114565090), nadk2 (114571464).
Dihydrofolate <=> Folate. Dihydrofolate + NAD+ <=> Folate + NADH + H+ (R02235, EC 1.5.1.3). Catalysed by dihydrofolate reductase: dhfr, zgc:153031.
Folate => Tetrahydrofolate. Tetrahydrofolate + 2 NAD+ <=> Folate + 2 NADH + 2 H+ (R00937, EC 1.5.1.3). Catalysed by dihydrofolate reductase: dhfr, zgc:153031.
Tetrahydrofolate <=> THF-L-glutamate. ATP + Tetrahydrofolate + L-Glutamate <=> ADP + Orthophosphate + THF-L-glutamate (R00942, EC 6.3.2.17). Catalysed by folylpolyglutamate synthase: fpgs.
Folate => Tetrahydrofolate. Tetrahydrofolate + 2 NADP+ <=> Folate + 2 NADPH + 2 H+ (R00940, EC 1.5.1.3). Catalysed by dihydrofolate reductase: dhfr, zgc:153031.
Dihydrofolate <=> Folate. Dihydrofolate + NADP+ <=> Folate + NADPH + H+ (R02236, EC 1.5.1.3). Catalysed by dihydrofolate reductase: dhfr, zgc:153031.
Enzyme N6-(dihydrolipoyl)lysine <=> Enzyme N6-(lipoyl)lysine. Enzyme N6-(dihydrolipoyl)lysine + NAD+ <=> Enzyme N6-(lipoyl)lysine + NADH + H+ (R07618, EC 1.8.1.4). Catalysed by dihydrolipoyl dehydrogenase: dld (114559619).
beta-Carotene => Retinal. beta-Carotene + Oxygen <=> 2 Retinal (R00032, EC 1.13.11.63). Catalysed by beta-carotene 15,15'-dioxygenase: bco1 (114549355), 114551246.
Pyridoxal <=> Pyridoxal phosphate. Pyridoxal phosphate + H2O <=> Pyridoxal + Orthophosphate (R00173, EC 3.1.3.74). Catalysed by pyridoxal phosphatase: pdxp (114555153); pyridoxal phosphate phosphatase PHOSPHO2: phospho2 (114556762).
Pyridoxal <=> Pyridoxal phosphate. ATP + Pyridoxal <=> ADP + Pyridoxal phosphate (R00174, EC 2.7.1.35). Catalysed by pyridoxine kinase: 114564084, 114572138.
L-Methionine => S-Adenosyl-L-methionine. Orthophosphate + Diphosphate + S-Adenosyl-L-methionine <=> ATP + L-Methionine + H2O (R00177, EC 2.5.1.6). Catalysed by S-adenosylmethionine synthetase: 114548403, 114550469, mat2ab (114556023), mat2b (114566678), mat2al (114571074), mat2aa (114571337), mat1a (114572546).
Nicotinate => Nicotinate D-ribonucleotide. Nicotinate D-ribonucleotide + Diphosphate + ADP + Orthophosphate <=> Nicotinate + 5-Phospho-alpha-D-ribose 1-diphosphate + ATP + H2O + H+ (R01724, EC 6.3.4.21). Catalysed by nicotinate phosphoribosyltransferase: naprt (114561437).
Cob(I)alamin => Cobamide coenzyme. ATP + Cob(I)alamin <=> Triphosphate + Cobamide coenzyme (R01492, EC 2.5.1.17). Catalysed by cob(I)alamin adenosyltransferase: mmab.
Pyridoxine <=> Pyridoxine phosphate. ATP + Pyridoxine <=> ADP + Pyridoxine phosphate (R01909, EC 2.7.1.35). Catalysed by pyridoxine kinase: 114564084, 114572138.
Pyridoxine <=> Pyridoxine phosphate. Pyridoxine + Orthophosphate <=> Pyridoxine phosphate + H2O (R01911, EC 3.1.3.74). Catalysed by pyridoxal phosphatase: pdxp; pyridoxal phosphate phosphatase PHOSPHO2: phospho2.
Retinol <=> Retinal. Retinol + NAD+ <=> Retinal + NADH + H+ (R02124, EC 1.1.1.105). Catalysed by all-trans-retinol dehydrogenase (NAD+): 114565360, 114565674.
3-(4-Hydroxyphenyl)pyruvate => Homogentisate. 3-(4-Hydroxyphenyl)pyruvate + Oxygen <=> Homogentisate + CO2 (R02521, EC 1.13.11.27). Catalysed by 4-hydroxyphenylpyruvate dioxygenase: hpdb (114555235), hpda (114567180).
L-Cysteine => [Enzyme]-S-sulfanylcysteine. [Enzyme]-cysteine + L-Cysteine <=> [Enzyme]-S-sulfanylcysteine + L-Alanine (R07460, EC 2.8.1.7). Catalysed by cysteine desulfurase: nfs1 (114554627).
Retinol <=> Retinal. Retinol + NADP+ <=> Retinal + NADPH + H+ (R08379, EC 1.1.1.300). Catalysed by short-chain dehydrogenase/reductase 3: dhrs3b (114554569); retinol dehydrogenase 12: rdh12 (114546728), rdh12l (114549080), zgc:112332 (114549195), si:dkey-73n8.3 (114549595), crdhl (114556747), si:ch211-107o10.3 (114559155); retinol dehydrogenase 13: rdh13 (114547980).
7,8-Dihydrobiopterin => Tetrahydrobiopterin. Tetrahydrobiopterin + NADP+ <=> 7,8-Dihydrobiopterin + NADPH + H+ (R11765, EC 1.5.1.3). Catalysed by dihydrofolate reductase: dhfr, zgc:153031.
THF-polyglutamate <=> THF-polyglutamate. ATP + THF-polyglutamate(n) + L-Glutamate <=> ADP + Orthophosphate + THF-polyglutamate(n+1) (R04241, EC 6.3.2.17). Catalysed by folylpolyglutamate synthase: fpgs.
THF-polyglutamate => Tetrahydrofolate. THF-polyglutamate + (n-1) H2O <=> Tetrahydrofolate + (n-1) L-Glutamate (R04242, EC 3.4.19.9). Catalysed by gamma-glutamyl hydrolase: ggh (114549269), zgc:171566 (114554356), gghl (114555211).

Name of this pathway: Biosynthesis of cofactors - Perca flavescens (yellow perch)
KEGG pathway pflv01240
Class: Pathway map

Modules complete in this genome:
Ubiquinone biosynthesis, eukaryotes, 4-hydroxybenzoate + polyprenyl-PP => ubiquinone (M00128)
Adenine ribonucleotide biosynthesis, IMP => ADP,ATP (M00049)
Pyrimidine ribonucleotide biosynthesis, UMP => UDP/UTP,CDP/CTP (M00052)
C1-unit interconversion, eukaryotes (M00141)
Glutathione biosynthesis, glutamate => glutathione (M00118)
Coenzyme A biosynthesis, pantothenate => CoA (M00120)
Heme biosynthesis, animals and fungi, glycine => heme (M00868)
Tetrahydrobiopterin biosynthesis, GTP => BH4 (M00842)
Lipoic acid biosynthesis, eukaryotes, octanoyl-ACP => dihydrolipoyl-H (M00882)
Lipoic acid biosynthesis, animals and bacteria, octanoyl-ACP => dihydrolipoyl-H => dihydrolipoyl-E2 (M00883)
NAD biosynthesis, tryptophan => quinolinate => NAD (M00912)
